1302.83 (emmamglass/PATHGENN): Valine, leucine and isoleucine biosynthesis
Organism: Streptococcus gordonii
17 reactions and 10 genes.
The model file names no subsystems; reactions are grouped by the subsystem or pathway that their identifiers have in BiGG, VMH, KEGG or MetaCyc, so a group may be only a fragment of its pathway.
Gene identifiers with a prefix, such as ssa:SSA_0980, appear to be sequence matches in KEGG and can belong to other species.

1. (R)-2-Methylmalate Hydro-Lyase, EC 4.2.1.35
   D-Citramalate <=> H2O + Citraconate  (cytosol)
   Genes: ssa:SSA_0980 or ssa:SSA_0981

2. 2-methylmaleate hydratase
   Citraconate + H2O <=> D-erythro-3-Methylmalate  (cytosol)
   Genes: ssa:SSA_0980 or ssa:SSA_0981

3. (2R,3S)-3-methylmalate:NAD+ oxidoreductase, EC 1.1.1.85
   NAD + D-erythro-3-Methylmalate => NADH + CO2 + 2-Oxobutyrate  (cytosol)
   Genes: ssa:SSA_0977

4. Acetolactate Synthase, EC 2.2.1.6
   Pyruvate + H+ + 2-Oxobutyrate <=> CO2 + 2-Aceto-2-hydroxybutanoate  (cytosol)
   Genes: sgo:SGO_0526 or sgo:SGO_0527

5. (S)-2-Aceto-2-hydroxybutanoate:NADP+ oxidoreductase (isomerizing), EC 1.1.1.86, 5.4.99.3
   2-Aceto-2-hydroxybutanoate <=> (R)-3-Hydroxy-3-methyl-2-oxopentanoate  (cytosol)
   Genes: sgo:SGO_0528

6. (R)-2,3-Dihydroxy-3-methylpentanoate:NADP+ oxidoreductase, EC 1.1.1.86
   2,3-Dihydroxy-3-methylvalerate + NADP <=> NADPH + H+ + (R)-3-Hydroxy-3-methyl-2-oxopentanoate  (cytosol)
   Genes: sgo:SGO_0528

7. Isopropylmalate Isomerase, EC 4.2.1.33
   3-Isopropylmalate <=> H2O + 2-Isopropylmaleate  (cytosol)
   Genes: ssa:SSA_0980 or ssa:SSA_0981

8. Isopropylmalate Isomerase, EC 4.2.1.33
   2-Isopropylmalate <=> 2-Isopropylmaleate + H2O  (cytosol)
   Genes: ssa:SSA_0980 or ssa:SSA_0981

9. (S)-2-acetolactate pyruvate-lyase (carboxylating), EC 2.2.1.6, 4.1.3.18
   2 Pyruvate + H+ => CO2 + (2S)-2-hydroxy-2-methyl-3-oxobutanoate  (cytosol)
   Genes: sgo:SGO_0526 or sgo:SGO_0527

10. (R)-2,3-Dihydroxy-3-methylbutanoate:NADP+ oxidoreductase (isomerizing), EC 1.1.1.86
   NADPH + H+ + (2S)-2-hydroxy-2-methyl-3-oxobutanoate <=> (2R)-2,3-dihydroxy-3-methylbutanoate + NADP  (cytosol)
   Genes: sgo:SGO_0528

11. (R)-2,3-Dihydroxy-3-methylbutanoate hydro-lyase, EC 4.2.1.9
   (2R)-2,3-dihydroxy-3-methylbutanoate => H2O + 3-Methyl-2-oxobutanoate  (cytosol)
   Genes: sgo:SGO_2064

12. 2-Isopropylmalate Synthase, EC 2.3.3.13, 4.1.3.12
   3-Methyl-2-oxobutanoate + H2O + Acetyl-CoA => CoA + H+ + 2-Isopropylmalate  (cytosol)
   Genes: sgo:SGO_0906

13. Valine--Pyruvate Aminotransferase, EC 2.6.1.66
   Pyruvate + L-Valine <=> L-Alanine + 3-Methyl-2-oxobutanoate  (cytosol)
   Genes: sgo:SGO_0429 or lrn:CMV25_06685

14. (S)-2-Acetolactate methylmutase, EC 1.1.1.86, 5.4.99.3
   (2S)-2-hydroxy-2-methyl-3-oxobutanoate <=> 2-Oxo-3-hydroxyisovalerate  (cytosol)
   Genes: sgo:SGO_0528

15. (R)-2,3-Dihydroxy-3-methylbutanoate:NADP+ oxidoreductase, EC 1.1.1.86
   NADP + 2,3-Dihydroxy-isovalerate <=> NADPH + H+ + 2-Oxo-3-hydroxyisovalerate  (cytosol)
   Genes: sgo:SGO_0528

16. (2R,3S)-3-isopropylmalate:NAD+ oxidoreductase, EC 1.1.1.85
   NAD + 3-Isopropylmalate <=> 2-isopropyl-3-oxosuccinate + NADH + H+  (cytosol)
   Genes: ssa:SSA_0977

17. Dihydroxy-Acid Dehydratase, EC 4.2.1.9
   2,3-Dihydroxy-3-methylvalerate => H2O + 3MOP  (cytosol)
   Genes: sgo:SGO_2064